odd iso-branched-chain fatty acid biosynthesis in Stanieria cyanosphaera
Subsystem of Stanieria-Cyanosphaera (paromita98/RECONSTRUCTION-OF-GENOME-SCALE-METABOLIC-MODEL), a genome-scale metabolic model of Stanieria cyanosphaera. It holds 71 reactions and 12 genes.

1. L-Leucine:2-oxoglutarate aminotransferase, EC 2.6.1.42
   2-Oxoglutarate + L-Leucine <-> L-Glutamate + 4MOP  (cytosol)
   Genes: NC_019748_1_2667299_2668189

2. L-Valine:2-oxoglutarate aminotransferase, EC 2.6.1.42
   2-Oxoglutarate + L-Valine <-> L-Glutamate + 3-Methyl-2-oxobutanoate  (cytosol)
   Genes: NC_019748_1_2667299_2668189

3. L-Isoleucine:2-oxoglutarate aminotransferase, EC 2.6.1.42
   2-Oxoglutarate + L-Isoleucine <-> L-Glutamate + 3MOP  (cytosol)
   Genes: NC_019748_1_2667299_2668189

4. (S)-3-methyl-2-oxopentanoate:NAD+ 2-oxidoreductase (CoA-methylbutanoylating), EC 1.2.1.25
   NAD + CoA + 3MOP -> CO2 + NADH + 2-Methylbutyryl-CoA  (cytosol)
   Genes: NC_019748_1_957376_958320

5. 3-methyl-2-oxobutanoate:NAD+ oxidoreductase (CoA-mehtylpropanoylating), EC 1.2.1.25
   NAD + CoA + 3-Methyl-2-oxobutanoate -> CO2 + NADH + Isobutyryl-CoA  (cytosol)
   Genes: NC_019748_1_957376_958320

6. 4-methyl-2-oxopentanoate:NAD+ oxidoreductase (CoA-mehtylpropanoylating), EC 1.2.1.25
   NAD + CoA + 4MOP -> CO2 + NADH + Isovaleryl-CoA  (cytosol)
   Genes: NC_019748_1_957376_958320

7. Dodecanoyl-[acyl-carrier protein]:malonyl-CoA C-acyltransferase(decarboxylating, oxoacyl- and enoyl-reducing), EC 2.3.1.86
   H+ + NADH + (2E)-Dodecenoyl-[acp] -> NAD + Dodecanoyl-ACP  (cytosol)
   Genes: NC_019748_1_245773_247245 or NC_019748_1_2806645_2807409

8. dodecanoyl-[acyl-carrier-protein]:malonyl-[acyl-carrier-protein] C-acyltransferase (decarboxylating), EC 2.3.1.179, 2.3.1.41
   H+ + Dodecanoyl-ACP + Malonyl-acyl-carrierprotein- -> CO2 + 3-oxotetradecanoyl-acp + ACP  (cytosol)
   Genes: NC_019748_1_1023802_1025031 or NC_019748_1_1466437_1467402 or NC_019748_1_245773_247245

9. (3R)-3-Hydroxytetradecanoyl-[acyl-carrier-protein]:NADP+ oxidoreductase, EC 2.3.1.86
   NADP + HMA <-> H+ + NADPH + 3-oxotetradecanoyl-acp  (cytosol)
   Genes: NC_019748_1_245773_247245 or NC_019748_1_2458423_2459154

10. Dodecanoyl-[acyl-carrier-protein] hydrolase, EC 3.1.2.21
   H2O + Dodecanoyl-ACP -> H+ + ACP + ddca  (cytosol)
   Genes: NC_019748_1_3321211_3323508 or NC_019748_1_4736581_4734368 or NC_019765_1_283490_285493 or NC_019765_1_302594_305059

11. (3R)-3-Hydroxybutanoyl-[acyl-carrier-protein] hydro-lyase, EC 4.2.1.59, 4.2.1.58, 4.2.1.60, 4.2.1.61
   (R)-3-Hydroxybutanoyl-[acyl-carrier protein] -> H2O + But-2-enoyl-[acyl-carrier protein]  (cytosol)

12. Butyryl-[acyl-carrier protein]:malonyl-CoA C-acyltransferase(decarboxylating, oxoacyl- and enoyl-reducing), EC 2.3.1.86
   H+ + NADH + But-2-enoyl-[acyl-carrier protein] -> NAD + Butyryl-ACP  (cytosol)
   Genes: NC_019748_1_245773_247245 or NC_019748_1_2806645_2807409

13. butyryl-[acyl-carrier protein]:malonyl-[acyl-carrier-protein] C-acyltransferase (decarboxylating), EC 2.3.1.179, 2.3.1.41
   H+ + Butyryl-ACP + Malonyl-acyl-carrierprotein- -> CO2 + 3-Oxohexanoyl-[acp] + ACP  (cytosol)
   Genes: NC_019748_1_1023802_1025031 or NC_019748_1_1466437_1467402 or NC_019748_1_245773_247245

14. (3R)-3-Hydroxyhexanoyl-[acyl-carrier-protein]:NADP+ oxidoreductase, EC 2.3.1.86
   NADP + D-3-Hydroxyhexanoyl-[acp] <-> H+ + NADPH + 3-Oxohexanoyl-[acp]  (cytosol)
   Genes: NC_019748_1_245773_247245 or NC_019748_1_2458423_2459154

15. Butyryl-[acyl-carrier protein]:malonyl-CoA C-acyltransferase(decarboxylating, oxoacyl- and enoyl-reducing and thioester-hydrolysing), EC 1.3.1.39, 1.3.1.10
   H+ + NADPH + But-2-enoyl-[acyl-carrier protein] -> NADP + Butyryl-ACP  (cytosol)
   Genes: NC_019748_1_2806636_2807397

16. 3-hydroxyacyl-[acyl-carrier-protein] dehydratase (n-C4:0), EC 4.2.1.59, 4.2.1.58, 4.2.1.60, 4.2.1.61
   (R)-3-Hydroxyacyl-[acyl-carrier protein] <-> H2O + But-2-enoyl-[acyl-carrier protein]  (cytosol)

17. (3R)-3-Hydroxybutanoyl-[acyl-carrier-protein] hydro-lyase, EC 2.3.1.86
   D-3-Hydroxyhexanoyl-[acp] <-> H2O + (2E)-Hexenoyl-[acp]  (cytosol)
   Genes: NC_019748_1_245773_247245

18. Hexanoyl-[acyl-carrier protein]:malonyl-CoA C-acyltransferase(decarboxylating, oxoacyl- and enoyl-reducing), EC 2.3.1.86
   H+ + NADH + (2E)-Hexenoyl-[acp] -> NAD + Hexanoyl-ACP  (cytosol)
   Genes: NC_019748_1_245773_247245 or NC_019748_1_2806645_2807409

19. hexanoyl-[acyl-carrier protein]:malonyl-[acyl-carrier-protein] C-acyltransferase (decarboxylating), EC 2.3.1.179, 2.3.1.41
   H+ + Hexanoyl-ACP + Malonyl-acyl-carrierprotein- -> CO2 + 3-oxooctanoyl-acp + ACP  (cytosol)
   Genes: NC_019748_1_1023802_1025031 or NC_019748_1_1466437_1467402 or NC_019748_1_245773_247245

20. (3R)-3-Hydroxyoctanoyl-[acyl-carrier-protein]:NADP+ oxidoreductase, EC 2.3.1.86
   NADP + (R)-3-Hydroxyoctanoyl-[acyl-carrier protein] <-> H+ + NADPH + 3-oxooctanoyl-acp  (cytosol)
   Genes: NC_019748_1_245773_247245 or NC_019748_1_2458423_2459154

21. Hexanoyl-[acyl-carrier protein]:oxoacyl- and enoyl-reducing and thioester-hydrolysing), EC 2.3.1.86, 2.3.1.85
   H+ + NADPH + (2E)-Hexenoyl-[acp] -> NADP + Hexanoyl-ACP  (cytosol)
   Genes: NC_019748_1_245773_247245 or NC_019748_1_2806636_2807397

22. (3R)-3-Hydroxypalmitoyl-[acyl-carrier-protein] hydro-lyase, EC 2.3.1.86
   R-3-hydroxypalmitoyl-acyl-carrierprotein- <-> H2O + (2E)-Hexadecenoyl-[acp]  (cytosol)
   Genes: NC_019748_1_245773_247245

23. Hexadecanoyl-[acyl-carrier protein]:malonyl-CoA C-acyltransferase(decarboxylating, oxoacyl- and enoyl-reducing), EC 2.3.1.86
   H+ + NADH + (2E)-Hexadecenoyl-[acp] -> NAD + hexadecanoyl-acp  (cytosol)
   Genes: NC_019748_1_245773_247245 or NC_019748_1_2806645_2807409

24. Hexadecanoyl-[acyl-carrier protein:malonyl-CoA C-acyltransferase(decarboxylating, oxoacyl- and enoyl-reducing and thioester-hydrolysing), EC 2.3.1.86, 2.3.1.85
   H+ + NADPH + (2E)-Hexadecenoyl-[acp] -> NADP + hexadecanoyl-acp  (cytosol)
   Genes: NC_019748_1_245773_247245 or NC_019748_1_2806636_2807397

25. trans hexadecenoyl-[acp] reductase, EC 1.3.1.9
   H+ + NADH + (2E)-Hexadecenoyl-[acp] -> NAD + Palmitoyl-ACP  (cytosol)
   Genes: NC_019748_1_2806645_2807409

26. trans hexadecenoyl-[acp] reductase (NADPH, B-specific), EC 1.3.1.39, 1.3.1.10
   H+ + NADPH + (2E)-Hexadecenoyl-[acp] <-> NADP + Palmitoyl-ACP  (cytosol)
   Genes: NC_019748_1_2806636_2807397

27. (3R)-3-Hydroxybutanoyl-[acyl-carrier-protein] hydro-lyase, EC 2.3.1.86
   (R)-3-Hydroxyoctanoyl-[acyl-carrier protein] -> H2O + (2E)-Octenoyl-[acp]  (cytosol)
   Genes: NC_019748_1_245773_247245

28. Octanoyl-[acyl-carrier protein]:malonyl-CoA C-acyltransferase(decarboxylating, oxoacyl- and enoyl-reducing), EC 2.3.1.86
   H+ + NADH + (2E)-Octenoyl-[acp] -> NAD + Octanoyl-ACP  (cytosol)
   Genes: NC_019748_1_245773_247245 or NC_019748_1_2806645_2807409

29. Octanoyl-[acyl-carrier protein]:malonyl-[acyl-carrier-protein] C-acyltransferase (decarboxylating), EC 2.3.1.179, 2.3.1.41
   H+ + Octanoyl-ACP + Malonyl-acyl-carrierprotein- -> CO2 + 3-oxodecanoyl-acp + ACP  (cytosol)
   Genes: NC_019748_1_1023802_1025031 or NC_019748_1_1466437_1467402 or NC_019748_1_245773_247245

30. (3R)-3-Hydroxydecanoyl-[acyl-carrier-protein]:NADP+ oxidoreductase, EC 2.3.1.86
   H+ + NADPH + 3-oxodecanoyl-acp -> NADP + (R)-3-Hydroxydecanoyl-[acyl-carrier protein]  (cytosol)
   Genes: NC_019748_1_245773_247245 or NC_019748_1_2458423_2459154

31. (3R)-3-Hydroxybutanoyl-[acyl-carrier-protein] hydro-lyase, EC 2.3.1.86
   (R)-3-Hydroxydecanoyl-[acyl-carrier protein] <-> H2O + (2E)-Decenoyl-[acp]  (cytosol)
   Genes: NC_019748_1_245773_247245

32. Decanoyl-[acyl-carrier protein]:malonyl-CoA C-acyltransferase(decarboxylating, oxoacyl- and enoyl-reducing), EC 2.3.1.86
   H+ + NADH + (2E)-Decenoyl-[acp] -> NAD + Decanoyl-ACP  (cytosol)
   Genes: NC_019748_1_245773_247245 or NC_019748_1_2806645_2807409

33. Decanoyl-[acyl-carrier protein]:malonyl-[acyl-carrier-protein] C-acyltransferase (decarboxylating), EC 2.3.1.179, 2.3.1.41
   H+ + Decanoyl-ACP + Malonyl-acyl-carrierprotein- -> CO2 + 3-oxododecanoyl-acp + ACP  (cytosol)
   Genes: NC_019748_1_1023802_1025031 or NC_019748_1_1466437_1467402 or NC_019748_1_245773_247245

34. (3R)-3-Hydroxydodecanoyl-[acyl-carrier-protein]:NADP+ oxidoreductase, EC 2.3.1.86
   NADP + D-3-Hydroxydodecanoyl-[acp] <-> H+ + NADPH + 3-oxododecanoyl-acp  (cytosol)
   Genes: NC_019748_1_245773_247245 or NC_019748_1_2458423_2459154

35. fatty-acyl-ACP hydrolase, EC 3.1.2.14
   H2O + Decanoyl-ACP -> H+ + ACP + Decanoate  (cytosol)

36. Decanoyl-[acyl-carrier protein]:malonyl-CoA C-acyltransferase(decarboxylating, oxoacyl- and enoyl-reducing and thioester-hydrolysing), EC 2.3.1.86, 2.3.1.85
   H+ + NADPH + (2E)-Decenoyl-[acp] -> NADP + Decanoyl-ACP  (cytosol)
   Genes: NC_019748_1_245773_247245 or NC_019748_1_2806636_2807397

37. fatty-acyl-ACP hydrolase, EC 3.1.2.14
   H2O + Octanoyl-ACP -> H+ + ACP + octanoate  (cytosol)

38. Octanoyl-[acyl-carrier protein]:malonyl-CoA C-acyltransferase(decarboxylating, oxoacyl- and enoyl-reducing and thioester-hydrolysing), EC 2.3.1.86, 2.3.1.85
   H+ + NADPH + (2E)-Octenoyl-[acp] -> NADP + Octanoyl-ACP  (cytosol)
   Genes: NC_019748_1_245773_247245 or NC_019748_1_2806636_2807397

39. (3R)-3-Hydroxypalmitoyl-[acyl-carrier-protein] hydro-lyase, EC 2.3.1.86
   HMA <-> H2O + (2E)-Tetradecenoyl-[acp]  (cytosol)
   Genes: NC_019748_1_245773_247245

40. Tetradecanoyl-[acyl-carrier protein]:malonyl-CoA C-acyltransferase(decarboxylating, oxoacyl- and enoyl-reducing), EC 2.3.1.86
   H+ + NADH + (2E)-Tetradecenoyl-[acp] -> NAD + Myristoyl-ACP  (cytosol)
   Genes: NC_019748_1_245773_247245 or NC_019748_1_2806645_2807409

41. Tetradecanoyl-[acyl-carrier protein]:malonyl-[acyl-carrier-protein] C-acyltransferase (decarboxylating), EC 2.3.1.179, 2.3.1.41
   H+ + Myristoyl-ACP + Malonyl-acyl-carrierprotein- -> CO2 + 3-oxohexadecanoyl-acp + ACP  (cytosol)
   Genes: NC_019748_1_1023802_1025031 or NC_019748_1_1466437_1467402 or NC_019748_1_245773_247245

42. (3R)-3-Hydroxypalmitoyl-[acyl-carrier-protein]:NADP+ oxidoreductase, EC 2.3.1.86
   NADP + R-3-hydroxypalmitoyl-acyl-carrierprotein- <-> H+ + NADPH + 3-oxohexadecanoyl-acp  (cytosol)
   Genes: NC_019748_1_245773_247245 or NC_019748_1_2458423_2459154

43. fatty-acyl-ACP hydrolase, EC 3.1.2.14
   H2O + Myristoyl-ACP -> H+ + ACP + Myristic acid  (cytosol)

44. Tetradecanoyl-[acyl-carrier protein]:malonyl-CoA C-acyltransferase(decarboxylating, oxoacyl- and enoyl-reducing and thioester-hydrolysing), EC 2.3.1.86, 2.3.1.85
   H+ + NADPH + (2E)-Tetradecenoyl-[acp] -> NADP + Myristoyl-ACP  (cytosol)
   Genes: NC_019748_1_245773_247245 or NC_019748_1_2806636_2807397

45. (3R)-3-Hydroxybutanoyl-[acyl-carrier protein]:NADP+ oxidoreductase, EC 2.3.1.86
   NADP + (R)-3-Hydroxybutanoyl-[acyl-carrier protein] <-> H+ + NADPH + Acetoacetyl-ACP  (cytosol)
   Genes: NC_019748_1_245773_247245 or NC_019748_1_2458423_2459154

46. Acyl-[acyl-carrier-protein]:malonyl-[acyl-carrier-protein] C-acyltransferase (decarboxylating), EC 2.3.1.179, 2.3.1.41
   H+ + Malonyl-acyl-carrierprotein- + Acetyl-ACP -> CO2 + Acetoacetyl-ACP + ACP  (cytosol)
   Genes: NC_019748_1_1023802_1025031 or NC_019748_1_1466437_1467402 or NC_019748_1_245773_247245

47. Dodecanoyl-[acyl-carrier protein]: malonyl-CoA C-acyltransferase(decarboxylating, oxoacyl- and enoyl-reducing and thioester-hydrolysing), EC 2.3.1.86, 2.3.1.85
   H+ + NADPH + (2E)-Dodecenoyl-[acp] -> NADP + Dodecanoyl-ACP  (cytosol)
   Genes: NC_019748_1_245773_247245 or NC_019748_1_2806636_2807397

48. acyl-[acyl-carrier-protein]:NAD+ oxidoreductase, EC 1.3.1.9
   H+ + NADH + trans-2,3-Dehydroacyl-[acyl-carrier protein] -> NAD + Acyl-[acyl-carrier protein]  (cytosol)
   Genes: NC_019748_1_2806645_2807409

49. Acyl-[acyl-carrier protein]:NADP+ oxidoreductase (A-specific), EC 1.3.1.39, 1.3.1.10
   H+ + NADPH + trans-2,3-Dehydroacyl-[acyl-carrier protein] -> NADP + Acyl-[acyl-carrier protein]  (cytosol)
   Genes: NC_019748_1_2806636_2807397

50. (3R)-3-Hydroxypalmitoyl-[acyl-carrier protein] hydro-lyase, EC 4.2.1.59, 4.2.1.58, 4.2.1.60, 4.2.1.61
   R-3-hydroxypalmitoyl-acyl-carrierprotein- <-> H2O + 2-Hexadecenoyl-[acyl-carrier protein]  (cytosol)

51. rxn07579, EC 1.3.1.9
   H+ + NADH + (2E)-Octadecenoyl-[acp] -> NAD + Stearoyl-[acyl-carrier protein]  (cytosol)
   Genes: NC_019748_1_2806645_2807409

52. RXN-9548, EC 3.1.2.14
   H2O + Stearoyl-[acyl-carrier protein] -> H+ + ACP + ocdca  (cytosol)

53. 3-oxoacyl-[acyl-carrier-protein] reductase (n-C12:1), EC 1.1.1.100
   H+ + NADPH + 3-oxo-cis-dodec-5-enoyl-[acyl-carrier protein] <-> NADP + (R)-3-hydroxy-cis-dodec-5-enoyl-[acyl-carrier protein]  (cytosol)
   Genes: NC_019748_1_2458423_2459154

54. 3-hydroxyacyl-[acyl-carrier-protein] dehydratase (n-C12:1), EC 4.2.1.59, 4.2.1.58, 4.2.1.60, 4.2.1.61
   (R)-3-hydroxy-cis-dodec-5-enoyl-[acyl-carrier protein] -> H2O + trans-3-cis-5-dodecenoyl-[acyl-carrier protein]  (cytosol)

55. enoyl-[acyl-carrier-protein] reductase (NADH) (n-C12:1), EC 1.3.1.9
   H+ + NADH + trans-3-cis-5-dodecenoyl-[acyl-carrier protein] <-> NAD + cis-dodec-5-enoyl-[acyl-carrier protein]  (cytosol)
   Genes: NC_019748_1_2806645_2807409

56. enoyl-[acyl-carrier-protein] reductase (NADPH) (n-C12:1), EC 1.3.1.39, 1.3.1.10
   H+ + NADPH + trans-3-cis-5-dodecenoyl-[acyl-carrier protein] <-> NADP + cis-dodec-5-enoyl-[acyl-carrier protein]  (cytosol)
   Genes: NC_019748_1_2806636_2807397

57. 3-oxoacyl-[acyl-carrier-protein] reductase (n-C14:1), EC 1.1.1.100
   H+ + NADPH + 3-oxo-cis-myristol-7-eoyl-[acyl-carrier protein] <-> NADP + (R)-3-hydroxy-cis-myristol-7-eoyl-[acyl-carrier protein]  (cytosol)
   Genes: NC_019748_1_2458423_2459154

58. 3-hydroxyacyl-[acyl-carrier-protein] dehydratase (n-C14:1), EC 4.2.1.59, 4.2.1.58, 4.2.1.60, 4.2.1.61
   (R)-3-hydroxy-cis-myristol-7-eoyl-[acyl-carrier protein] -> H2O + trans-3-cis-7-myristoleoyl-[acyl-carrier protein]  (cytosol)

59. enoyl-[acyl-carrier-protein] reductase (NADH) (n-C14:1), EC 1.3.1.9
   H+ + NADH + trans-3-cis-7-myristoleoyl-[acyl-carrier protein] <-> NAD + Tetradecenoyl-ACP  (cytosol)
   Genes: NC_019748_1_2806645_2807409

60. enoyl-[acyl-carrier-protein] reductase (NADPH) (n-C14:1), EC 1.3.1.39, 1.3.1.10
   H+ + NADPH + trans-3-cis-7-myristoleoyl-[acyl-carrier protein] <-> NADP + Tetradecenoyl-ACP  (cytosol)
   Genes: NC_019748_1_2806636_2807397

61. 3-oxoacyl-[acyl-carrier-protein] reductase (n-C16:1), EC 1.1.1.100
   H+ + NADPH + 3-oxo-cis-palm-9-eoyl-[acyl-carrier protein] <-> NADP + (R)-3-hydroxy-cis-palm-9-eoyl-[acyl-carrier protein]  (cytosol)
   Genes: NC_019748_1_2458423_2459154

62. 3-hydroxyacyl-[acyl-carrier-protein] dehydratase (n-C16:1), EC 4.2.1.59, 4.2.1.58, 4.2.1.60, 4.2.1.61
   (R)-3-hydroxy-cis-palm-9-eoyl-[acyl-carrier protein] -> H2O + trans-3-cis-9-palmitoleoyl-[acyl-carrier protein]  (cytosol)

63. enoyl-[acyl-carrier-protein] reductase (NADH) (n-C16:1), EC 1.3.1.9
   H+ + NADH + trans-3-cis-9-palmitoleoyl-[acyl-carrier protein] <-> NAD + Hexadecenoyl-ACP  (cytosol)
   Genes: NC_019748_1_2806645_2807409

64. enoyl-[acyl-carrier-protein] reductase (NADPH) (n-C16:1), EC 1.3.1.39, 1.3.1.10
   H+ + NADPH + trans-3-cis-9-palmitoleoyl-[acyl-carrier protein] <-> NADP + Hexadecenoyl-ACP  (cytosol)
   Genes: NC_019748_1_2806636_2807397

65. 3-oxoacyl-[acyl-carrier-protein] reductase (n-C18:0), EC 1.1.1.100
   H+ + NADPH + 3-Oxooctadecanoyl-[acyl-carrier protein] <-> NADP + R-3-Hydroxyoctadecanoyl-acyl-carrierprotein-  (cytosol)
   Genes: NC_019748_1_2458423_2459154

66. 3-hydroxyacyl-[acyl-carrier-protein] dehydratase (n-C18:0), EC 4.2.1.59, 4.2.1.58, 4.2.1.60, 4.2.1.61
   R-3-Hydroxyoctadecanoyl-acyl-carrierprotein- -> H2O + trans-octadec-2-enoyl-[acyl-carrier protein]  (cytosol)

67. 3-oxoacyl-[acyl-carrier-protein] reductase (n-C18:1), EC 1.1.1.100
   H+ + NADPH + 3-oxo-cis-vacc-11-enoyl-[acyl-carrier protein] <-> NADP + (R)-3-hydroxy-cis-vacc-11-enoyl-[acyl-carrier protein]  (cytosol)
   Genes: NC_019748_1_2458423_2459154

68. 3-hydroxyacyl-[acyl-carrier-protein] dehydratase (n-C18:1), EC 4.2.1.59, 4.2.1.58, 4.2.1.60, 4.2.1.61
   (R)-3-hydroxy-cis-vacc-11-enoyl-[acyl-carrier protein] -> H2O + trans-3-cis-11-vacceoyl-[acyl-carrier protein]  (cytosol)

69. enoyl-[acyl-carrier-protein] reductase (NADH) (n-C18:1), EC 1.3.1.9
   H+ + NADH + trans-3-cis-11-vacceoyl-[acyl-carrier protein] <-> NAD + Octadecenoyl-ACP  (cytosol)
   Genes: NC_019748_1_2806645_2807409

70. enoyl-[acyl-carrier-protein] reductase (NADPH) (n-C18:1), EC 1.3.1.39, 1.3.1.10
   H+ + NADPH + trans-3-cis-11-vacceoyl-[acyl-carrier protein] <-> NADP + Octadecenoyl-ACP  (cytosol)
   Genes: NC_019748_1_2806636_2807397

71. fatty-acyl-ACP hydrolase, EC 3.1.2.14
   H2O + Octadecanoyl-ACP -> H+ + ACP + ocdca  (cytosol)